AGORA2 Streptococcus mutans 24: Methionine and cysteine metabolism
Organism: Streptococcus mutans 24
25 reactions and 33 genes.

reaction | equation | compartment | EC | gene rule | PMID
O-Acetyl-L-homoserine acetate-lyase | O-Acetyl-L-homoserine + Reduced thioredoxin + thiosulfate(2-) <-> Acetate + H+ + L-homocysteine + Sulfite + Oxidized thioredoxin | cytosol | 2.5.1.49 | SMU99_RS07895 or WP_002264474.1 | -
cysteine synthase (Thiosulfate) | O-Acetyl-L-serine + Reduced thioredoxin + thiosulfate(2-) <-> Acetate + L-cysteine + H+ + Sulfite + Oxidized thioredoxin | cytosol | 2.5.1.47 | SMU99_RS06385 | -
Cysteine Desulfhydrase | L-cysteine + H2O -> Hydrogen sulfide + Ammonium + Pyruvate | cytosol | 4.4.1.1 | WP_032505763.1 or SMU99_RS05195 | -
O-acetylhomoserine (thiol)-lyase | O-Acetyl-L-homoserine + Hydrogen sulfide -> Acetate + H+ + L-homocysteine | cytosol | 2.5.1.49 | 857107.3.361.peg | -
Adenosylhomocysteinase | S-Adenosyl-L-homocysteine + H2O <-> Adenosine + L-homocysteine | cytosol | 3.3.1.1 | WP_002278081.1 or SMU99_RS04720 | -
Cystathionine Beta-Synthase | L-homocysteine + L-serine -> L-cystathionine + H2O | cytosol | 4.2.1.22 | 857107.3.674_5.peg | -
cystathionine b-lyase | L-cystathionine + H2O -> L-homocysteine + Ammonium + Pyruvate | cytosol | 4.4.1.8 | 857107.3.910_18.peg | -
homocysteine S-methyltransferase | S-Adenosyl-L-methionine + L-homocysteine -> S-Adenosyl-L-homocysteine + H+ + L-methionine | cytosol | 2.1.1.10 | 857107.3.1643.peg | -
Methyltransferase | 5 Methyltetrahydropteroyltri L glutamate + S-Adenosyl-L-homocysteine + H+ <-> S-Adenosyl-L-methionine + Tetrahydropteroyltri L glutamate | cytosol | 2.1.1.- | SMU99_RS05145 or SMU99_RS00400 or WP_002262021.1 or WP_002267760.1 | -
S-adenosyl-L-methionine:S-adenosyl-L-methionine 3-amino-3-carboxypropyltransferase | 3 S-Adenosyl-L-methionine <-> 3 5-Methylthioadenosine + 4 H+ + Nicotianamine | cytosol | - | SMU99_RS06385 | -
S-adenosylhomocysteine nucleosidase reversible | S-Adenosyl-L-homocysteine + H2O <-> Adenine + S-Ribosyl-L-homocysteine | cytosol | 3.2.2.9 | SMU99_RS01165 and SMU99_RS01165 | -
S-ribosylhomocysteine cleavage enzyme | S-Ribosyl-L-homocysteine -> 4,5-dihydroxy-2,3-pentanedione + L-homocysteine | cytosol | 4.4.1.21 | SMU99_RS06480 or SMU99_RS07125 | -
Homocysteine Methyltransferase | L-homocysteine + S-Methyl-L-methionine -> H+ + 2 L-methionine | cytosol | 2.1.1.10 | SMU99_RS01630 or WP_002309368.1 | -
Methionine Adenosyltransferase | ATP + H2O + L-methionine -> S-Adenosyl-L-methionine + phosphate + Diphosphate | cytosol | 2.5.1.6 | SMU99_RS00195 | -
L-methionine-S-oxide reductase, reversible | L-Methionine Sulfoxide + Reduced thioredoxin <-> H2O + L-methionine + Oxidized thioredoxin | cytosol | 1.8.4.13, 1.8.4.14 | SMU99_RS02755 | -
5 methyltetrahydropteroyltriglutamate homocysteine S methyltransferase | 5 Methyltetrahydropteroyltri L glutamate + L-homocysteine -> L-methionine + Tetrahydropteroyltri L glutamate | cytosol | 2.1.1.14 | 857107.3.1898_18.peg | -
3-sulfolactate bisulfite-lyase | 3-Sulfolactate <-> H+ + Pyruvate + Sulfite | cytosol | - | SMU99_RS02670 or gloA | -
O-succinylhomoserine lyase reversible | L-cysteine + O-Succinyl-L-homoserine <-> L-cystathionine + H+ + Succinate | cytosol | 4.2.99.9 | SMU99_RS05480 or WP_002285024.1 | -
cysteine synthase | O-Acetyl-L-serine + Hydrogen sulfide -> Acetate + L-cysteine + H+ | cytosol | 2.5.1.47 | 857107.3.674_5.peg | -
O-Acetyl-L-homoserine succinate-lyase (adding cysteine) | O-Acetyl-L-homoserine + L-cysteine -> Acetate + L-cystathionine + H+ | cytosol | 2.5.1.48 | 857107.3.853.peg | -
O-succinylhomoserine lyase (H2S), irreversible | Hydrogen sulfide + O-Succinyl-L-homoserine -> H+ + L-homocysteine + Succinate | cytosol | 4.2.99.9 | SMU99_RS07895 | -
homoserine O-succinyltransferase | L-homoserine + Succinyl-CoA -> CoA + O-Succinyl-L-homoserine | cytosol | 2.3.1.46 | 857107.3.901.peg | -
O-succinylhomoserine lyase (elimination) | H2O + O-Succinyl-L-homoserine -> 2-Oxobutanoate + H+ + Ammonium + Succinate | cytosol | - | SMU99_RS05480 or WP_002285024.1 | -
3-Mercaptolactate:NAD+ Oxidoreductase | 3-Mercaptolactate + NAD+ <-> H+ + 3-mercaptopyruvate + NADH | cytosol | 1.1.1.27 | SMU99_RS08165 or I6L88_RS03870 | -
Serine acetyltransferase (EC 2.3.1.30) | Acetyl-CoA + L-serine -> O-Acetyl-L-serine + CoA | cytosol | 2.3.1.30 | 857107.3.1018_3.peg or 857107.3.1558_1.peg | -

Genes: SMU99_RS05145, SMU99_RS00400, WP_002262021.1, WP_002267760.1, WP_002278081.1, SMU99_RS04720, SMU99_RS01165, 857107.3.361.peg, SMU99_RS07895, WP_002264474.1, SMU99_RS06385, WP_032505763.1, SMU99_RS05195, 857107.3.674_5.peg, 857107.3.910_18.peg, 857107.3.1643.peg, SMU99_RS01630, WP_002309368.1, 857107.3.901.peg, SMU99_RS08165, I6L88_RS03870, SMU99_RS00195, 857107.3.853.peg, SMU99_RS02755, 857107.3.1898_18.peg, SMU99_RS06480, SMU99_RS07125, 857107.3.1018_3.peg, 857107.3.1558_1.peg, SMU99_RS05480, WP_002285024.1, SMU99_RS02670, gloA